One subsystem of 1673725.3 (emmamglass/ProbioticsAndWomensHealth), a genome-scale metabolic model of Peptoniphilus lacydonensis: 4 reactions and 1 gene.
The model file names no subsystems; reactions are grouped by the subsystem or pathway that their identifiers have in BiGG, VMH, KEGG or MetaCyc, so a group may be only a fragment of its pathway.
Gene identifiers with a prefix, such as dia:Dtpsy_1592, appear to be sequence matches in KEGG and can belong to other species.

reaction | equation | compartment | EC | gene rule | PMID
1,3,4,6-Tetrachloro-1,4-cyclohexadiene chlorohydrolase | 1,3,4,6-Tetrachloro-1,4-cyclohexadiene + H2O ⇌ H+ + Cl- + 2,4,5-Trichloro-2,5-cyclohexadiene-1-ol | cytosol | 3.8.1.5 | dia:Dtpsy_1592 | -
LINB2-RXN | 2,4,5-Trichloro-2,5-cyclohexadiene-1-ol + H2O ⇌ Cl- + 2,5-Dichloro-2,5-cyclohexadiene-1,4-diol + H+ | cytosol | 3.8.1.5 | dia:Dtpsy_1592 | -
beta-hexachlorocyclohexane halidohydrolase | beta-BHC + H2O ⇌ beta-2,3,4,5,6-Pentachlorocyclohexanol + H+ + Cl- | cytosol | 3.8.1.5 | dia:Dtpsy_1592 | -
beta-2,3,4,5,6-Pentachlorocyclohexanol halidohydrolase | H2O + beta-2,3,4,5,6-Pentachlorocyclohexanol ⇌ beta-2,3,5,6-Tetrachloro-1,4-cyclohexanediol + H+ + Cl- | cytosol | 3.8.1.5 | dia:Dtpsy_1592 | -

Subsystem: Chlorocyclohexane and chlorobenzene degradation